Nucleotide salvage pathway in Enterococcus faecium DO
Subsystem of AGORA2 Enterococcus faecium DO, a genome-scale metabolic model of Enterococcus faecium DO, version 2.01. It holds 3 reactions and 2 genes.

1. Guanine Phosphoribosyltransferase, EC 2.4.2.22, 2.4.2.7, 2.4.2.8
   Guanine + 5-Phospho-alpha-D-ribose 1-diphosphate => GMP + Diphosphate  (cytosol)
   Genes: EFAEDRAFT_RS04975
   Rhea 25427; KEGG R01229; MetaNetX MNXR100409

2. Hypoxanthine Phosphoribosyltransferase (Hypoxanthine), EC 2.4.2.8
   Hypoxanthine + 5-Phospho-alpha-D-ribose 1-diphosphate => IMP + Diphosphate  (cytosol)
   Genes: EFAEDRAFT_RS04975
   Rhea 17976; KEGG R01132; MetaNetX MNXR100752

3. uracil phosphoribosyltransferase, EC 2.4.2.9
   5-Phospho-alpha-D-ribose 1-diphosphate + uracil => Diphosphate + UMP  (cytosol)
   Genes: EFAEDRAFT_RS09990 and EFAEDRAFT_RS09990
   KEGG R00966; MetaNetX MNXR105142

Genes: EFAEDRAFT_RS04975, EFAEDRAFT_RS09990